AGORA2 Staphylococcus aureus M0562: Glycine, serine, alanine, and threonine metabolism
Organism: Staphylococcus aureus M0562
22 reactions and 23 genes.

reaction | equation | compartment | EC | gene rule | PMID
ASPKi: aspartate kinase, irreversible | L-aspartate + ATP → 4-Phospho-L-aspartate + ADP | cytosol | - | 1158535.3.1235.peg or 1158535.3.1300.peg | -
ASAD: aspartate-semialdehyde dehydrogenase | L-Aspartate 4-semialdehyde + Nicotinamide adenine dinucleotide phosphate + hydrogenphosphate ⇌ 4-Phospho-L-aspartate + proton + Nicotinamide adenine dinucleotide phosphate - reduced | cytosol | 1.2.1.11 | 1158535.3.1301_2.peg | -
CHOLD: choline dehydrogenase | Choline + Nicotinamide adenine dinucleotide → betaine aldehyde + proton + Nicotinamide adenine dinucleotide - reduced | cytosol | 1.1.1.-, 1.1.1.1 | UII_RS16700 | -
BETALDHx: betaine-aldehyde dehydrogenase | betaine aldehyde + Water + Nicotinamide adenine dinucleotide → glycine betaine + 2 proton + Nicotinamide adenine dinucleotide - reduced | cytosol | 1.2.1.8 | UII_RS16705 | -
BETALDHy: betaine-aldehyde dehydrogenase | betaine aldehyde + Water + Nicotinamide adenine dinucleotide phosphate → glycine betaine + 2 proton + Nicotinamide adenine dinucleotide phosphate - reduced | cytosol | 1.2.1.8 | UII_RS16705 | -
GLYD: glycerate dehydrogenase | proton + 3-hydroxypyruvate + Nicotinamide adenine dinucleotide - reduced ⇌ D-glycerate + Nicotinamide adenine dinucleotide | cytosol | 1.1.1.29 | UII_RS15190 or UII_RS08265 | -
GLYDy: Glycerate dehydrogenase (NADP) | proton + 3-hydroxypyruvate + Nicotinamide adenine dinucleotide phosphate - reduced ⇌ D-glycerate + Nicotinamide adenine dinucleotide phosphate | cytosol | 1.1.1.79, 1.1.1.81 | UII_RS15190 or UII_RS08265 | -
HSDx: homoserine dehydrogenase (NADH) | L-homoserine + Nicotinamide adenine dinucleotide ⇌ L-Aspartate 4-semialdehyde + proton + Nicotinamide adenine dinucleotide - reduced | cytosol | 1.1.1.3 | 1158535.3.1236.peg | -
HSDy: homoserine dehydrogenase (NADPH) | L-homoserine + Nicotinamide adenine dinucleotide phosphate ⇌ L-Aspartate 4-semialdehyde + proton + Nicotinamide adenine dinucleotide phosphate - reduced | cytosol | 1.1.1.3 | 1158535.3.1236.peg | -
HSK: homoserine kinase | ATP + L-homoserine → ADP + proton + O-phosphonato-L-homoserine(2-) | cytosol | 2.7.1.39 | 1158535.3.1238_6.peg | -
THRS: Threonine Synthase | Water + O-phosphonato-L-homoserine(2-) → hydrogenphosphate + L-threonine | cytosol | 4.2.3.1 | 1158535.3.1237.peg | -
THRAi: Threonine aldolase | L-threonine → Acetaldehyde + Glycine | cytosol | - | 1158535.3.1224.peg | -
GCCa: glycine-cleavage complex | Glycine + proton + Lipoylprotein → S-Aminomethyldihydrolipoylprotein + Carbon dioxide | cytosol | 1.4.4.2 | UII_RS11240 or UII_RS11245 | -
GCCb: glycine cleavage complex | S-Aminomethyldihydrolipoylprotein + 5,6,7,8-Tetrahydrofolate → Dihydrolipolprotein + 5,10-Methylenetetrahydrofolate + Ammonium | cytosol | 2.1.2.10 | UII_RS07680 and UII_RS11250 | -
GCCc: glycine-cleavage complex | Dihydrolipolprotein + Nicotinamide adenine dinucleotide → proton + Lipoylprotein + Nicotinamide adenine dinucleotide - reduced | cytosol | 1.8.1.4 | (UII_RS07680 and unknown gene) or (UII_RS11240 and UII_RS11245 and UII_RS07680) | -
GHMT2r: Glycine Hydroxymethyltransferase, Reversible | L-serine + 5,6,7,8-Tetrahydrofolate ⇌ Glycine + Water + 5,10-Methylenetetrahydrofolate | cytosol | 2.1.2.1 | 1158535.3.2024.peg | -
GLYATi: glycine C-acetyltransferase irreversible | Acetyl-CoA + Glycine → L-2-amino-3-oxobutanoic acid + Coenzyme A | cytosol | - | 1158535.3.470_4.peg | -
THRD: L-threonine dehydrogenase | Nicotinamide adenine dinucleotide + L-threonine → L-2-amino-3-oxobutanoic acid + proton + Nicotinamide adenine dinucleotide - reduced | cytosol | 1.1.1.103 | 1158535.3.473.peg | -
THRD_L: L-Threonine Deaminase | L-threonine → 2-Oxobutanoate + Ammonium | cytosol | 4.3.1.19 | 1158535.3.1344_2.peg or 1158535.3.1973_3.peg | -
PGCDr: 3-Phospho-D-glycerateNAD+ 2-oxidoreductase | 3-Phospho-D-glycerate + Nicotinamide adenine dinucleotide ⇌ 3-phosphonatooxypyruvate(3-) + proton + Nicotinamide adenine dinucleotide - reduced | cytosol | 1.1.1.95 | UII_RS12150 | -
PSERT: Phosphoserine Transaminase | 3-phosphonatooxypyruvate(3-) + L-glutamate → 2-Oxoglutarate + O-Phospho-L-serine | cytosol | 2.6.1.52 | 1158535.3.1629_3.peg | -
PSP_L: Phosphoserine Phosphatase (L-Serine) | Water + O-Phospho-L-serine → hydrogenphosphate + L-serine | cytosol | 3.1.3.3 | 1158535.3.1631_4.peg | -

Genes: 1158535.3.1301_2.peg, 1158535.3.1235.peg, 1158535.3.1300.peg, UII_RS16705, UII_RS16700, UII_RS11240, UII_RS11245, UII_RS07680, UII_RS11250, 1158535.3.2024.peg, 1158535.3.470_4.peg, UII_RS15190, UII_RS08265, 1158535.3.1236.peg, 1158535.3.1238_6.peg, UII_RS12150, 1158535.3.1629_3.peg, 1158535.3.1631_4.peg, 1158535.3.1224.peg, 1158535.3.473.peg, 1158535.3.1344_2.peg, 1158535.3.1973_3.peg, 1158535.3.1237.peg